Pathway: Methane metabolism - Wolbachia endosymbiont of Drosophila innubila
KEGG pathway weh00680
Organism: Wolbachia endosymbiont of Drosophila innubila (Prokaryotes > Bacteria > Alphaproteobacteria > Wolbachia)
Projected from a reference pathway through KEGG orthologs, so not all of it need apply to this organism.
Class: Metabolism > Energy metabolism

Methane is metabolized principally by methanotrophs and methanogens in the global carbon cycle. Methanotrophs consume methane as the only source of carbon, while methanogens produce methane as a metabolic byproduct. Methylotrophs, which are microorganisms that can obtain energy for growth by oxidizing one-carbon compounds, such as methanol and methane, are situated between methanotrophs and methanogens. Methanogens can obtain energy for growth by converting a limited number of substrates to methane under anaerobic conditions. Three types of methanogenic pathways are known: CO2 to methane, methanol to methane, and acetate to methane. Methanogens use 2-mercaptoethanesulfonate (CoM; coenzyme M) as the terminal methyl carrier in methanogenesis and have four enzymes for CoM biosynthesis. Coenzyme B-Coenzyme M heterodisulfide reductase (Hdr), requiring for the final reaction steps of methanogenic pathway, is divided into two types: cytoplasmic HdrABC in most methanogens and membrane-bound HdrED in Methanosarcina species. In methanotrophs and methyltrophs methane is oxidized to form formaldehyde, which is at the diverging point for further oxidation to CO2 for energy source and assimilation for biosynthesis. There are three pathways that convert formaldehyde to C2 or C3 compounds: serine pathway, ribulose monophosphate pathway, and xylulose monophosphate pathway. The first two pathways are found in prokaryotes and the third is found in yeast. As a special case of methylotrophs, various amines can be used as carbon sources in trimethylamine metabolism.

Reactions
* Glycine => L-Serine. 5,10-Methylenetetrahydrofolate + Glycine + H2O <=> Tetrahydrofolate + L-Serine (R00945, EC 2.1.2.1). Catalysed by glycine hydroxymethyltransferase: J4T77_05210.
* 2-Phospho-D-glycerate <=> Phosphoenolpyruvate. 2-Phospho-D-glycerate <=> Phosphoenolpyruvate + H2O (R00658, EC 4.2.1.11). Catalysed by enolase 1/2/3: eno (J4T77_01190).
* Oxaloacetate => (S)-Malate. (S)-Malate + NAD+ <=> Oxaloacetate + NADH + H+ (R00342, EC 1.1.1.37). Catalysed by malate dehydrogenase: mdh (J4T77_04900).
* (2R)-3-Sulfolactate => 3-Sulfopyruvate. (2R)-3-Sulfolactate + NAD+ <=> 3-Sulfopyruvate + NADH + H+ (R07136, EC 1.1.1.37). Catalysed by malate dehydrogenase: mdh.
* Glycerone phosphate <=> D-Fructose 1,6-bisphosphate. D-Fructose 1,6-bisphosphate <=> Glycerone phosphate + D-Glyceraldehyde 3-phosphate (R01068, EC 4.1.2.13). Catalysed by fructose-bisphosphate aldolase, class I: J4T77_06305.
* D-Fructose 1,6-bisphosphate => D-Fructose 6-phosphate. D-Fructose 1,6-bisphosphate + H2O <=> D-Fructose 6-phosphate + Orthophosphate (R00762, EC 3.1.3.11). Catalysed by fructose-1,6-bisphosphatase II: glpX (J4T77_03120).
* L-Serine => 5,10-Methylenetetrahydromethanopterin. L-Serine + 5,6,7,8-Tetrahydromethanopterin <=> 5,10-Methylenetetrahydromethanopterin + Glycine + H2O (R09099, EC 2.1.2.1). Catalysed by glycine hydroxymethyltransferase: J4T77_05210.
* 2-Phospho-D-glycerate <=> 3-Phospho-D-glycerate (R01518, EC 5.4.2.12). Catalysed by 2,3-bisphosphoglycerate-independent phosphoglycerate mutase: gpmI (J4T77_04365).

Compounds on the reference map, across all species
CO2; Pyruvate; Acetyl-CoA; Acetate; Oxaloacetate; Glycine; Glyoxylate; Formate; L-Serine; Formaldehyde; Phosphoenolpyruvate; L-Tyrosine; D-Fructose 6-phosphate; Tetrahydrofolate; Glycerone phosphate; D-Glyceraldehyde 3-phosphate; Methanol; 5,10-Methylenetetrahydrofolate; (S)-Malate; Hydroxypyruvate; Glycerone; 3-Phospho-D-glycerate; D-Ribulose 5-phosphate; Methylamine; Acetyl phosphate; D-Xylulose 5-phosphate; CO; D-Glycerate; 2-Oxoadipate; D-Fructose 1,6-bisphosphate; Tyramine; Dimethylamine; Trimethylamine; Sulfoacetaldehyde; 2-Phospho-D-glycerate; Methanofuran; Coenzyme F420; Formylmethanofuran; O-Phospho-L-serine; S-Formylglutathione; N-Methyl-L-glutamate; Reduced coenzyme F420; Trimethylamine N-oxide; 5,6,7,8-Tetrahydromethanopterin; 5-Formyl-5,6,7,8-tetrahydromethanopterin; Methane; 3-Phosphonooxypyruvate; Coenzyme M; 2-(Methylthio)ethanesulfonate; 5,10-Methenyltetrahydromethanopterin; L-Malyl-CoA; 5,10-Methylenetetrahydromethanopterin; 5-Methyl-5,6,7,8-tetrahydromethanopterin; Coenzyme B; 5-Amino-6-(1-D-ribitylamino)uracil; Coenzyme M 7-mercaptoheptanoylthreonine-phosphate heterodisulfide; 3-Sulfopyruvate; D-arabino-Hex-3-ulose 6-phosphate; (2R)-O-Phospho-3-sulfolactate; (2R)-3-Sulfolactate; S-(Hydroxymethyl)glutathione; (R)-(Homo)2-citrate; 2-Oxopimelate; 2-Oxosuberate; 7-Oxoheptanoic acid; 7-Mercaptoheptanoic acid; 7-Mercaptoheptanoylthreonine; (-)-threo-Iso(homo)2-citrate; (R)-(Homo)3-citrate; (-)-threo-Iso(homo)3-citrate; 5-Methyl-H4SPT; Tetrahydrosarcinapterin; Coenzyme F420-3; Coenzyme F420-1; Coenzyme F420-0; 7,8-Didemethyl-8-hydroxy-5-deazariboflavin; (2S)-Lactyl-2-diphospho-5'-guanosine; (2S)-2-Phospholactate; cis-(Homo)2-aconitate; cis-(Homo)3-aconitate; gamma-Glutamyltyramine; (5-Formylfuran-3-yl)methyl phosphate; [5-(Aminomethyl)furan-3-yl]methyl phosphate; [5-(Aminomethyl)furan-3-yl]methyl diphosphate; (4-{4-[2-(gamma-L-Glutamylamino)ethyl]phenoxymethyl}furan-2-yl)methanamine; 5-Amino-5-(4-hydroxybenzyl)-6-(D-ribitylimino)-5,6-dihydrouracil; Dehydro coenzyme F420-0; Enolpyruvoyl-2-diphospho-5'-guanosine

Related pathways
* Glycolysis / Gluconeogenesis; Pentose phosphate pathway; Glycine, serine and threonine metabolism; Lysine biosynthesis; Glyoxylate and dicarboxylate metabolism; Other carbon fixation pathways; Riboflavin metabolism; Folate biosynthesis; Nitrogen metabolism
